Core_model_1_0_0_alpha (Subasree514/Flux_Simulations): adenosine ribonucleotides de novo biosynthesis
Organism: an organism or community that the file does not name
5 reactions.

1. ADENYLOSUCCINATE-SYNTHASE-RXN:adenylosuccinate synthetase, EC 6.3.4.4
   GTP + L-ASPARTATE + IMP -> GDP + 2 H+ + Pi + Adenylosuccinate  (plastid)

2. AMPSYN-RXN:Adenylosuccinate lyase, EC 4.3.2.2
   Adenylosuccinate -> Fumarate + AMP  (plastid)

3. ADENYL-KIN-RXN:Adenylate kinase, EC 2.7.4.3
   ATP + AMP <-> 2 ADP  (cytoplasm)

4. ADENYL-KIN-RXN:Adenylate kinase, EC 2.7.4.3
   AMP + ATP <-> 2 ADP  (mitochondrion)

5. ADENYL-KIN-RXN:Adenylate kinase, EC 2.7.4.3
   ATP + AMP <-> 2 ADP  (plastid)